One subsystem of Path2Models BMID000000142548, a genome-scale metabolic model of Lactobacillus plantarum ZJ316: 11 reactions and 6 genes.
The model assigns no subsystems; reactions are grouped by the KEGG pathway of their KEGG reaction, so a group may be only a fragment of its pathway. Arrows are two-way because the pipeline did not curate directions.

1. Succinate-semialdehyde:NADP+ oxidoreductase, EC 1.2.1.16, 1.2.1.79
   2 H(+) + succinate(2-) + NADPH <=> 4-oxobutanoate + H2O + NADP(+)  (intracellular)
   Genes: zj316_2947

2. Succinate-semialdehyde:NAD+ oxidoreductase, EC 1.2.1.16, 1.2.1.24
   2 H(+) + NADH(2-) + succinate(2-) <=> 4-oxobutanoate + H2O + NAD(+)  (intracellular)
   Genes: zj316_2947

3. 3,4-dihydroxyphenylethyleneglycol:NAD+ oxidoreductase, EC 1.1.1.1
   3,4-dihydroxyphenylethyleneglycol + NAD(+) <=> H(+) + NADH(2-) + 3,4-dihydroxymandelaldehyde  (intracellular)
   Genes: zj316_0201

4. 4-hydroxyphenylacetate,NADH:oxygen oxidoreductase (3-hydroxylating), EC 1.14.14.9
   H2O + (3,4-dihydroxyphenyl)acetate + NAD(+) <=> H(+) + NADH(2-) + dioxygen + 4-hydroxyphenylacetate  (intracellular)
   Genes: zj316_0284

5. 3-Hydroxyphenylacetate,NADH:oxygen oxidoreductase (3-hydroxylating), EC 1.14.14.9
   H2O + (3,4-dihydroxyphenyl)acetate + NAD(+) <=> H(+) + NADH(2-) + 3-hydroxyphenylacetate + dioxygen  (intracellular)
   Genes: zj316_0284

6. 4-Hydroxyphenylethanol:NAD+ oxidoreductase, EC 1.1.1.1, 1.1.1.90
   H(+) + NADH(2-) + (4-hydroxyphenyl)acetaldehyde <=> 2-(4-hydroxyphenyl)ethanol + NAD(+)  (intracellular)
   Genes: zj316_2913

7. L-Tyrosine:oxygen oxidoreductase (deaminating), EC 1.4.3.2
   H(+) + H2O + dioxygen + L-tyrosine zwitterion <=> H(+) + NH4(+) + 3-(4-hydroxyphenyl)pyruvate + hydrogen peroxide  (intracellular)
   Genes: zj316_2475

8. L-tyrosine:2-oxoglutarate aminotransferase, EC 2.6.1.1, 2.6.1.5, 2.6.1.57, 2.6.1.9
   2-oxoglutarate + L-tyrosine zwitterion <=> 3-(4-hydroxyphenyl)pyruvate + L-glutamate  (intracellular)
   Genes: zj316_2475

9. L-tyrosine:pyruvate aminotransferase, EC 2.6.1.58
   pyruvate + L-tyrosine zwitterion <=> 3-(4-hydroxyphenyl)pyruvate + L-alanine zwitterion  (intracellular)
   Genes: zj316_2475

10. R04895, EC 4.2.1.-
   2-oxohept-3-enedioate + H2O <=> 4-hydroxy-2-ketopimelate  (intracellular)
   Genes: zj316_0205

11. R04131, EC 4.2.1.-
   H2O + 2-Oxohept-3-enedioate <=> 4-hydroxy-2-ketopimelate  (intracellular)
   Genes: zj316_0205

Genes: zj316_2947, zj316_0201, zj316_0284, zj316_0205, zj316_2913, zj316_2475

Subsystem: Tyrosine metabolism